# Cardiolipin Biosynthesis CL(18:1(11Z)/20:4(5Z,8Z,11Z,14Z)/18:2(9Z,12Z)/18:2(9Z,12Z)) (SMP0094201, PW095222)

Organism: Rattus norvegicus
Category: Metabolic

## Description
Cardiolipin (CL) is an important component of the inner mitochondrial membrane where it constitutes about 20% of the total lipid composition. It is essential for the optimal function of numerous enzymes that are involved in mitochondrial energy metabolism (Wikipedia). Cardiolipin biosynthesis occurs mainly in the mitochondria, but there also exists an alternative synthesis route for CDP-diacylglycerol that takes place in the endoplasmic reticulum. This second route may supplement this pathway. All membrane-localized enzymes are coloured dark green in the image. First, dihydroxyacetone phosphate (or glycerone phosphate) from glycolysis is used by the cytosolic enzyme glycerol-3-phosphate dehydrogenase [NAD(+)] to synthesize sn-glycerol 3-phosphate. Second, the mitochondrial outer membrane enzyme glycerol-3-phosphate acyltransferase esterifies an acyl-group to the sn-1 position of sn-glycerol 3-phosphate to form 1-acyl-sn-glycerol 3-phosphate (lysophosphatidic acid or LPA). Third, the enzyme 1-acyl-sn-glycerol-3-phosphate acyltransferase converts LPA into phosphatidic acid (PA or 1,2-diacyl-sn-glycerol 3-phosphate) by esterifying an acyl-group to the sn-2 position of the glycerol backbone. PA is then transferred to the inner mitochondrial membrane to continue cardiolipin synthesis. Fourth, magnesium-dependent phosphatidate cytidylyltransferase catalyzes the conversion of PA into CDP-diacylglycerol. Fifth, CDP-diacylglycerol--glycerol-3-phosphate 3-phosphatidyltransferase synthesizes phosphatidylglycerophosphate (PGP). Sixth, phosphatidylglycerophosphatase and protein-tyrosine phosphatase dephosphorylates PGP to form phosphatidylglycerol (PG). Last, cardiolipin synthase catalyzes the synthesis of cardiolipin by transferring a phosphatidyl group from a second CDP-diacylglycerol to PG. It requires a divalent metal cation cofactor.

## Proteins
Phosphatidate cytidylyltransferase (Cds2, G3V8W2); Phosphatidylglycerophosphatase and protein-tyrosine phosphatase 1 (Ptpmt1, G3V7B6); CDP-diacylglycerol--glycerol-3-phosphate 3-phosphatidyltransferase (Pgs1, D4A5W8); Cardiolipin synthase (CMP-forming) (Crls1, Q5U2V5); Glycerol-3-phosphate dehydrogenase [NAD(+)] (Gpd1l, D3ZAP9); Glycerol-3-phosphate acyltransferase 2, mitochondrial (Gpat2, D3ZI76); 1-acylglycerol-3-phosphate O-acyltransferase 1

## Metabolites
Arachidonyl-CoA; CDP-DG(18:1(11Z)/20:4(5Z,8Z,11Z,14Z)); CDP-DG(18:2(9Z,12Z)/18:2(9Z,12Z)); CL(18:1(11Z)/20:4(5Z,8Z,11Z,14Z)/18:2(9Z,12Z)/18:2(9Z,12Z)); Coenzyme A; Cytidine monophosphate; Cytidine triphosphate; Dihydroxyacetone phosphate; Glycerol 3-phosphate; Hydrogen Ion; LPA(18:1(11Z)/0:0); NAD; NADH; PA(18:1(11Z)/20:4(5Z,8Z,11Z,14Z)); PG(18:1(11Z)/20:4(5Z,8Z,11Z,14Z)); PGP(18:1(11Z)/20:4(5Z,8Z,11Z,14Z)); Phosphate; Pyrophosphate; Water; cis-Vaccenoyl-CoA

## Reactions
1. NADH + Dihydroxyacetone phosphate + Hydrogen Ion => NAD + Glycerol 3-phosphate; catalysed by Glycerol-3-phosphate dehydrogenase [NAD(+)], cytoplasmic (Gpd1l)
2. Glycerol 3-phosphate + cis-Vaccenoyl-CoA => Coenzyme A + LPA(18:1(11Z)/0:0); catalysed by Glycerol-3-phosphate acyltransferase 2, mitochondrial (Gpat2)
3. Arachidonyl-CoA + LPA(18:1(11Z)/0:0) => Coenzyme A + PA(18:1(11Z)/20:4(5Z,8Z,11Z,14Z)); catalysed by 1-acylglycerol-3-phosphate O-acyltransferase 1
4. Transport: PA(18:1(11Z)/20:4(5Z,8Z,11Z,14Z)) [Mitochondrial Outer Membrane] => PA(18:1(11Z)/20:4(5Z,8Z,11Z,14Z)) [Mitochondrial Inner Membrane]
5. Cytidine triphosphate + PA(18:1(11Z)/20:4(5Z,8Z,11Z,14Z)) => CDP-DG(18:1(11Z)/20:4(5Z,8Z,11Z,14Z)) + Pyrophosphate; catalysed by Phosphatidate cytidylyltransferase (Cds2); EC 2.7.7.41
6. CDP-DG(18:1(11Z)/20:4(5Z,8Z,11Z,14Z)) + Glycerol 3-phosphate => Cytidine monophosphate + PGP(18:1(11Z)/20:4(5Z,8Z,11Z,14Z)); catalysed by CDP-diacylglycerol--glycerol-3-phosphate 3-phosphatidyltransferase (Pgs1); EC 2.7.8.5
7. Water + PGP(18:1(11Z)/20:4(5Z,8Z,11Z,14Z)) => PG(18:1(11Z)/20:4(5Z,8Z,11Z,14Z)) + Phosphate; catalysed by Phosphatidylglycerophosphatase and protein-tyrosine phosphatase 1 (Ptpmt1)
8. PG(18:1(11Z)/20:4(5Z,8Z,11Z,14Z)) + CDP-DG(18:2(9Z,12Z)/18:2(9Z,12Z)) => Cytidine monophosphate + CL(18:1(11Z)/20:4(5Z,8Z,11Z,14Z)/18:2(9Z,12Z)/18:2(9Z,12Z)); catalysed by Cardiolipin synthase (CMP-forming) (Crls1)

## Linked pathways
Glycolysis via Dihydroxyacetone phosphate